AGORA2 Enterococcus faecalis 7430315 3: Nucleotide salvage pathway
Organism: Enterococcus faecalis 7430315 3
4 reactions and 5 genes.

1. Adenine Phosphoribosyltransferase (ADPT), EC 2.4.2.7, 2.4.2.8
   Adenine + 5-Phospho-alpha-D-ribose 1-diphosphate => AMP + Diphosphate  (cytosol)
   Genes: QA7_RS16360 or QA7_RS07095

2. Guanine Phosphoribosyltransferase (GUAPRT), EC 2.4.2.22, 2.4.2.7, 2.4.2.8
   Guanine + 5-Phospho-alpha-D-ribose 1-diphosphate => GMP + Diphosphate  (cytosol)
   Genes: QA7_RS10935

3. Hypoxanthine Phosphoribosyltransferase (Hypoxanthine) (HXPRT), EC 2.4.2.8
   Hypoxanthine + 5-Phospho-alpha-D-ribose 1-diphosphate => IMP + Diphosphate  (cytosol)
   Genes: QA7_RS10935

4. uracil phosphoribosyltransferase (UPPRT), EC 2.4.2.9
   5-Phospho-alpha-D-ribose 1-diphosphate + uracil => Diphosphate + UMP  (cytosol)
   Genes: QA7_RS06935 and (QA7_RS06935 or QA7_RS04420)